One subsystem of HOP_92_Zielinski_2017_core (PhysiCelldFBA/dfba_sbml_models), a genome-scale metabolic model of Homo sapiens: 11 reactions.
The model file names no subsystems; reactions are grouped by the subsystem or pathway that their identifiers have in BiGG, VMH, KEGG or MetaCyc, so a group may be only a fragment of its pathway.

reaction | equation | compartment | EC | gene rule | PMID
CO2 endoplasmic reticular transport via diffusion | CO2 [cytosol] <=> CO2 [endoplasmic reticulum] | several | - | - | -
COA transporter, endoplasmic reticulum | CoA [cytosol] <=> CoA [endoplasmic reticulum] | several | - | - | -
FADH2 transporter, endoplasmic reticulum | FADH2 [cytosol] => FADH2 [endoplasmic reticulum] | several | - | - | -
FAD transporter, endoplasmic reticulum | FAD [endoplasmic reticulum] => FAD [cytosol] | several | - | - | -
FOR transporter, endoplasmic reticulum | Formate [cytosol] <=> Formate [endoplasmic reticulum] | several | - | - | -
H2O endoplasmic reticulum transport | H2O [cytosol] <=> H2O [endoplasmic reticulum] | several | - | - | -
H transporter, endoplasmic reticulum | H+ [cytosol] <=> H+ [endoplasmic reticulum] | several | - | - | -
NADPH transporter, endoplasmic reticulum | NADPH [cytosol] => NADPH [endoplasmic reticulum] | several | - | - | -
NADP transporter, endoplasmic reticulum | NADP+ [endoplasmic reticulum] => NADP+ [cytosol] | several | - | - | -
O2  transport, endoplasmic reticulum | O2 [cytosol] <=> O2 [endoplasmic reticulum] | several | - | - | -
Diphosphate transporter, endoplasmic reticulum | Diphosphate [cytosol] <=> Diphosphate [endoplasmic reticulum] | several | - | - | -

Subsystem: Transport, Endoplasmic Reticular